# Biosynthesis of secondary metabolites - Serratia fonticola DSM 4576 (part 1 of 3)
KEGG pathway sfw01110
Organism: Serratia fonticola DSM 4576 (Prokaryotes > Bacteria > Enterobacteria > Serratia)
The steps and any description are KEGG's general ones. This genome's genes are matched to them by orthology.
Class: Pathway map

## Heme biosynthesis, plants and bacteria, glutamate => heme (module M00121, complete in this genome)
1) L-Glutamate <=> L-Glutamyl-tRNA(Glu). tRNA(Glu) + L-Glutamate + ATP <=> L-Glutamyl-tRNA(Glu) + Diphosphate + AMP (R05578, EC 6.1.1.17). Catalysed by glutamyl-tRNA synthetase: gltX (WN53_26435).
2) L-Glutamyl-tRNA(Glu) <=> (S)-4-Amino-5-oxopentanoate. L-Glutamyl-tRNA(Glu) + NADPH + H+ <=> (S)-4-Amino-5-oxopentanoate + tRNA(Glu) + NADP+ (R04109, EC 1.2.1.70). Catalysed by glutamyl-tRNA reductase: hemA (WN53_22965).
3) (S)-4-Amino-5-oxopentanoate <=> 5-Aminolevulinate. 5-Aminolevulinate <=> (S)-4-Amino-5-oxopentanoate (R02272, EC 5.4.3.8). Catalysed by glutamate-1-semialdehyde 2,1-aminomutase: WN53_12305.
4) 5-Aminolevulinate <=> Porphobilinogen. 2 5-Aminolevulinate <=> Porphobilinogen + 2 H2O (R00036, EC 4.2.1.24). Catalysed by porphobilinogen synthase: WN53_09745.
5) Porphobilinogen <=> Hydroxymethylbilane. 4 Porphobilinogen + H2O <=> Hydroxymethylbilane + 4 Ammonia (R00084, EC 2.5.1.61). Catalysed by hydroxymethylbilane synthase: hemC (WN53_09310).
6) Hydroxymethylbilane <=> Uroporphyrinogen III. Hydroxymethylbilane <=> Uroporphyrinogen III + H2O (R03165, EC 4.2.1.75). Catalysed by uroporphyrinogen-III synthase: hemD (WN53_09305).
7) Uroporphyrinogen III <=> Coproporphyrinogen III. Uroporphyrinogen III <=> Coproporphyrinogen III + 4 CO2 (R03197, EC 4.1.1.37). Catalysed by uroporphyrinogen decarboxylase: hemE (WN53_09965).
8) Coproporphyrinogen III <=> Protoporphyrinogen IX. Coproporphyrinogen III + Oxygen <=> Protoporphyrinogen IX + 2 CO2 + 2 H2O (R03220, EC 1.3.3.3). Catalysed by coproporphyrinogen III oxidase: WN53_26670. Alternatively: Coproporphyrinogen III + 2 S-Adenosyl-L-methionine <=> Protoporphyrinogen IX + 2 CO2 + 2 L-Methionine + 2 5'-Deoxyadenosine (R06895, EC 1.3.98.3). Catalysed by oxygen-independent coproporphyrinogen III oxidase: WN53_07575.
9) Protoporphyrinogen IX <=> Protoporphyrin. Protoporphyrinogen IX + 3 Quinone <=> Protoporphyrin + 3 Hydroquinone (R09489, EC 1.3.5.3). Catalysed by menaquinone-dependent protoporphyrinogen oxidase: WN53_09800.
10) Protoporphyrin <=> Heme. Protoporphyrin + Fe2+ <=> Heme + 2 H+ (R00310, EC 4.98.1.1). Catalysed by protoporphyrin/coproporphyrin ferrochelatase: WN53_14545.

## Valine/isoleucine biosynthesis, pyruvate => valine / 2-oxobutanoate => isoleucine (module M00019, complete in this genome)
1) Pyruvate <=> (S)-2-Acetolactate. (S)-2-Acetolactate + CO2 <=> 2 Pyruvate (R00226, EC 2.2.1.6). Catalysed by acetolactate synthase I/II/III large subunit: WN53_02560, WN53_06800, WN53_11930, WN53_11995; acetolactate synthase I/III small subunit: WN53_11925, ilvH (WN53_12000); acetolactate synthase II small subunit: ilvM (WN53_06795).
2) (S)-2-Acetolactate <=> 3-Hydroxy-3-methyl-2-oxobutanoic acid (R05071, EC 1.1.1.86). Catalysed by ketol-acid reductoisomerase: WN53_06765.
3) 3-Hydroxy-3-methyl-2-oxobutanoic acid <=> (R)-2,3-Dihydroxy-3-methylbutanoate. (R)-2,3-Dihydroxy-3-methylbutanoate + NADP+ <=> 3-Hydroxy-3-methyl-2-oxobutanoic acid + NADPH + H+ (R04440, EC 1.1.1.86). Catalysed by ketol-acid reductoisomerase: WN53_06765.
- Alternative to steps 2-3: (S)-2-Acetolactate => (R)-2,3-Dihydroxy-3-methylbutanoate. (R)-2,3-Dihydroxy-3-methylbutanoate + NADP+ <=> (S)-2-Acetolactate + NADPH + H+ (R04439, EC 1.1.1.86). Catalysed by ketol-acid reductoisomerase: WN53_06765.
4) (R)-2,3-Dihydroxy-3-methylbutanoate <=> 3-Methyl-2-oxobutanoic acid. (R)-2,3-Dihydroxy-3-methylbutanoate <=> 3-Methyl-2-oxobutanoic acid + H2O (R04441, EC 4.2.1.9). Catalysed by dihydroxy-acid dehydratase: WN53_06785.
5) 3-Methyl-2-oxobutanoic acid <=> L-Valine. L-Valine + 2-Oxoglutarate <=> 3-Methyl-2-oxobutanoic acid + L-Glutamate (R01214, EC 2.6.1.42). Catalysed by branched-chain amino acid aminotransferase: WN53_06790.
6) New starting compound: 2-Oxobutanoate <=> (S)-2-Aceto-2-hydroxybutanoate. Pyruvate + 2-Oxobutanoate <=> (S)-2-Aceto-2-hydroxybutanoate + CO2 (R08648, EC 2.2.1.6). Catalysed by acetolactate synthase I/II/III large subunit: WN53_02560, WN53_06800, WN53_11930, WN53_11995; acetolactate synthase I/III small subunit: WN53_11925, ilvH; acetolactate synthase II small subunit: ilvM.
7) (S)-2-Aceto-2-hydroxybutanoate <=> (R)-3-Hydroxy-3-methyl-2-oxopentanoate (R05069, EC 1.1.1.86). Catalysed by ketol-acid reductoisomerase: WN53_06765.
8) (R)-3-Hydroxy-3-methyl-2-oxopentanoate <=> (R)-2,3-Dihydroxy-3-methylpentanoate. (R)-2,3-Dihydroxy-3-methylpentanoate + NADP+ <=> (R)-3-Hydroxy-3-methyl-2-oxopentanoate + NADPH + H+ (R05068, EC 1.1.1.86). Catalysed by ketol-acid reductoisomerase: WN53_06765.
9) (R)-2,3-Dihydroxy-3-methylpentanoate <=> (S)-3-Methyl-2-oxopentanoic acid. (R)-2,3-Dihydroxy-3-methylpentanoate <=> (S)-3-Methyl-2-oxopentanoic acid + H2O (R05070, EC 4.2.1.9). Catalysed by dihydroxy-acid dehydratase: WN53_06785.
10) (S)-3-Methyl-2-oxopentanoic acid <=> L-Isoleucine. L-Isoleucine + 2-Oxoglutarate <=> (S)-3-Methyl-2-oxopentanoic acid + L-Glutamate (R02199, EC 2.6.1.42). Catalysed by branched-chain amino acid aminotransferase: WN53_06790.

## Histidine biosynthesis, PRPP => histidine (module M00026, complete in this genome)
1) 5-Phospho-alpha-D-ribose 1-diphosphate <=> 1-(5-Phospho-D-ribosyl)-ATP. 1-(5-Phospho-D-ribosyl)-ATP + Diphosphate <=> ATP + 5-Phospho-alpha-D-ribose 1-diphosphate (R01071, EC 2.4.2.17). Catalysed by ATP phosphoribosyltransferase: hisG (WN53_17370).
2) 1-(5-Phospho-D-ribosyl)-ATP <=> Phosphoribosyl-AMP. 1-(5-Phospho-D-ribosyl)-ATP + H2O <=> Phosphoribosyl-AMP + Diphosphate (R04035, EC 3.6.1.31). Catalysed by phosphoribosyl-AMP cyclohydrolase / phosphoribosyl-ATP pyrophosphohydrolase: WN53_17335.
3) Phosphoribosyl-AMP <=> 5-(5-Phospho-D-ribosylaminoformimino)-1-(5-phosphoribosyl)-imidazole-4-carboxamide. Phosphoribosyl-AMP + H2O <=> 5-(5-Phospho-D-ribosylaminoformimino)-1-(5-phosphoribosyl)-imidazole-4-carboxamide (R04037, EC 3.5.4.19). Catalysed by phosphoribosyl-AMP cyclohydrolase / phosphoribosyl-ATP pyrophosphohydrolase: WN53_17335.
4) 5-(5-Phospho-D-ribosylaminoformimino)-1-(5-phosphoribosyl)-imidazole-4-carboxamide <=> N-(5'-Phospho-D-1'-ribulosylformimino)-5-amino-1-(5''-phospho-D-ribosyl)-4-imidazolecarboxamide (R04640, EC 5.3.1.16). Catalysed by phosphoribosylformimino-5-aminoimidazole carboxamide ribotide isomerase: WN53_17345.
5) N-(5'-Phospho-D-1'-ribulosylformimino)-5-amino-1-(5''-phospho-D-ribosyl)-4-imidazolecarboxamide <=> D-erythro-1-(Imidazol-4-yl)glycerol 3-phosphate. N-(5'-Phospho-D-1'-ribulosylformimino)-5-amino-1-(5''-phospho-D-ribosyl)-4-imidazolecarboxamide + L-Glutamine <=> D-erythro-1-(Imidazol-4-yl)glycerol 3-phosphate + 1-(5'-Phosphoribosyl)-5-amino-4-imidazolecarboxamide + L-Glutamate (R04558, EC 4.3.2.10). Catalysed by imidazole glycerol-phosphate synthase subunit HisF: WN53_17340; imidazole glycerol-phosphate synthase subunit HisH: hisH (WN53_17350).
6) D-erythro-1-(Imidazol-4-yl)glycerol 3-phosphate <=> 3-(Imidazol-4-yl)-2-oxopropyl phosphate. D-erythro-1-(Imidazol-4-yl)glycerol 3-phosphate <=> 3-(Imidazol-4-yl)-2-oxopropyl phosphate + H2O (R03457, EC 4.2.1.19). Catalysed by imidazoleglycerol-phosphate dehydratase / histidinol-phosphatase: WN53_17355.
7) 3-(Imidazol-4-yl)-2-oxopropyl phosphate <=> L-Histidinol phosphate. L-Histidinol phosphate + 2-Oxoglutarate <=> 3-(Imidazol-4-yl)-2-oxopropyl phosphate + L-Glutamate (R03243, EC 2.6.1.9). Catalysed by histidinol-phosphate aminotransferase: WN53_17360.
8) L-Histidinol phosphate <=> L-Histidinol. L-Histidinol phosphate + H2O <=> L-Histidinol + Orthophosphate (R03013, EC 3.1.3.15). Catalysed by imidazoleglycerol-phosphate dehydratase / histidinol-phosphatase: WN53_17355.
9) L-Histidinol <=> L-Histidinal. L-Histidinol + NAD+ <=> L-Histidinal + NADH + H+ (R03012, EC 1.1.1.23). Catalysed by histidinol dehydrogenase: hisD (WN53_17365).
10) L-Histidinal <=> L-Histidine. L-Histidinal + H2O + NAD+ <=> L-Histidine + NADH + H+ (R01163, EC 1.1.1.23). Catalysed by histidinol dehydrogenase: hisD.

## Riboflavin biosynthesis, plants and bacteria, GTP => riboflavin/FMN/FAD (module M00125, complete in this genome)
1) GTP <=> 2,5-Diamino-6-(5-phospho-D-ribosylamino)pyrimidin-4(3H)-one. GTP + 4 H2O <=> Formate + 2,5-Diamino-6-(5-phospho-D-ribosylamino)pyrimidin-4(3H)-one + 2 Orthophosphate (R00425, EC 3.5.4.25). Catalysed by GTP cyclohydrolase II: ribA (WN53_22050).
2) 2,5-Diamino-6-(5-phospho-D-ribosylamino)pyrimidin-4(3H)-one <=> 5-Amino-6-(5'-phosphoribosylamino)uracil. 2,5-Diamino-6-(5-phospho-D-ribosylamino)pyrimidin-4(3H)-one + H2O <=> 5-Amino-6-(5'-phosphoribosylamino)uracil + Ammonia (R03459, EC 3.5.4.26). Catalysed by diaminohydroxyphosphoribosylaminopyrimidine deaminase / 5-amino-6-(5-phosphoribosylamino)uracil reductase: ribD (WN53_14185).
3) 5-Amino-6-(5'-phosphoribosylamino)uracil <=> 5-Amino-6-(5'-phospho-D-ribitylamino)uracil. 5-Amino-6-(5'-phospho-D-ribitylamino)uracil + NADP+ <=> 5-Amino-6-(5'-phosphoribosylamino)uracil + NADPH + H+ (R03458, EC 1.1.1.193). Catalysed by diaminohydroxyphosphoribosylaminopyrimidine deaminase / 5-amino-6-(5-phosphoribosylamino)uracil reductase: ribD.
4) 5-Amino-6-(5'-phospho-D-ribitylamino)uracil <=> 5-Amino-6-(1-D-ribitylamino)uracil. 5-Amino-6-(5'-phospho-D-ribitylamino)uracil + H2O <=> 5-Amino-6-(1-D-ribitylamino)uracil + Orthophosphate (R07280, EC 3.1.3.104). Catalysed by FMN hydrolase / 5-amino-6-(5-phospho-D-ribitylamino)uracil phosphatase: WN53_09345.
5) New starting compound: D-Ribulose 5-phosphate <=> L-3,4-Dihydroxybutan-2-one 4-phosphate. D-Ribulose 5-phosphate <=> L-3,4-Dihydroxybutan-2-one 4-phosphate + Formate (R07281, EC 4.1.99.12). Catalysed by 3,4-dihydroxy 2-butanone 4-phosphate synthase: ribB (WN53_04310).
6) 5-Amino-6-(1-D-ribitylamino)uracil + L-3,4-Dihydroxybutan-2-one 4-phosphate <=> 6,7-Dimethyl-8-(D-ribityl)lumazine. 5-Amino-6-(1-D-ribitylamino)uracil + L-3,4-Dihydroxybutan-2-one 4-phosphate <=> 6,7-Dimethyl-8-(D-ribityl)lumazine + 2 H2O + Orthophosphate (R04457, EC 2.5.1.78). Catalysed by 6,7-dimethyl-8-ribityllumazine synthase: ribH (WN53_14190).
7) 6,7-Dimethyl-8-(D-ribityl)lumazine <=> Riboflavin. 2 6,7-Dimethyl-8-(D-ribityl)lumazine <=> Riboflavin + 5-Amino-6-(1-D-ribitylamino)uracil (R00066, EC 2.5.1.9). Catalysed by riboflavin synthase: WN53_20145.
8) Riboflavin <=> FMN. ATP + Riboflavin <=> ADP + FMN (R00549, EC 2.7.1.26). Catalysed by riboflavin kinase / FMN adenylyltransferase: WN53_11785.
9) FMN <=> FAD. ATP + FMN <=> Diphosphate + FAD (R00161, EC 2.7.7.2). Catalysed by riboflavin kinase / FMN adenylyltransferase: WN53_11785.

## Menaquinone biosynthesis, chorismate (+ polyprenyl-PP) => menaquinol (module M00116, complete in this genome)
1) Chorismate <=> Isochorismate (R01717, EC 5.4.4.2). Catalysed by isochorismate synthase: WN53_26475; menaquinone-specific isochorismate synthase: WN53_25545.
2) Isochorismate <=> 2-Succinyl-5-enolpyruvyl-6-hydroxy-3-cyclohexene-1-carboxylate. Isochorismate + 2-Oxoglutarate <=> 2-Succinyl-5-enolpyruvyl-6-hydroxy-3-cyclohexene-1-carboxylate + CO2 (R08165, EC 2.2.1.9). Catalysed by 2-succinyl-5-enolpyruvyl-6-hydroxy-3-cyclohexene-1-carboxylate synthase: WN53_25540.
3) 2-Succinyl-5-enolpyruvyl-6-hydroxy-3-cyclohexene-1-carboxylate <=> (1R,6R)-6-Hydroxy-2-succinylcyclohexa-2,4-diene-1-carboxylate. 2-Succinyl-5-enolpyruvyl-6-hydroxy-3-cyclohexene-1-carboxylate <=> (1R,6R)-6-Hydroxy-2-succinylcyclohexa-2,4-diene-1-carboxylate + Pyruvate (R08166, EC 4.2.99.20). Catalysed by 2-succinyl-6-hydroxy-2,4-cyclohexadiene-1-carboxylate synthase: WN53_25535.
4) (1R,6R)-6-Hydroxy-2-succinylcyclohexa-2,4-diene-1-carboxylate <=> 2-Succinylbenzoate. 2-Succinylbenzoate + H2O <=> (1R,6R)-6-Hydroxy-2-succinylcyclohexa-2,4-diene-1-carboxylate (R04031, EC 4.2.1.113). Catalysed by o-succinylbenzoate synthase: WN53_25525.
5) 2-Succinylbenzoate <=> 2-Succinylbenzoyl-CoA. ATP + 2-Succinylbenzoate + CoA <=> AMP + Diphosphate + 2-Succinylbenzoyl-CoA (R04030, EC 6.2.1.26). Catalysed by o-succinylbenzoate---CoA ligase: WN53_25520.
6) 2-Succinylbenzoyl-CoA <=> 1,4-Dihydroxy-2-naphthoyl-CoA. 2-Succinylbenzoyl-CoA <=> 1,4-Dihydroxy-2-naphthoyl-CoA + H2O (R07263, EC 4.1.3.36). Catalysed by naphthoate synthase: WN53_25530.
7) 1,4-Dihydroxy-2-naphthoyl-CoA <=> 1,4-Dihydroxy-2-naphthoate. 1,4-Dihydroxy-2-naphthoyl-CoA + H2O <=> 1,4-Dihydroxy-2-naphthoate + CoA (R07262, EC 3.1.2.28). Catalysed by 1,4-dihydroxy-2-naphthoyl-CoA hydrolase: WN53_20070.
8) 1,4-Dihydroxy-2-naphthoate + all-trans-Polyprenyl diphosphate <=> Demethylmenaquinol. all-trans-Polyprenyl diphosphate + 1,4-Dihydroxy-2-naphthoate <=> Demethylmenaquinol + Diphosphate + CO2 (R10757, EC 2.5.1.74). Catalysed by 1,4-dihydroxy-2-naphthoate polyprenyltransferase: WN53_07040.
9) Demethylmenaquinol <=> Menaquinol. Demethylmenaquinol + S-Adenosyl-L-methionine <=> Menaquinol + S-Adenosyl-L-homocysteine (R09736, EC 2.1.1.163). Catalysed by demethylmenaquinone methyltransferase / 2-methoxy-6-polyprenyl-1,4-benzoquinol methylase: ubiE (WN53_09710).

## Ubiquinone biosynthesis, prokaryotes, chorismate (+ polyprenyl-PP) => ubiquinol (module M00117, complete in this genome)
1) Chorismate <=> 4-Hydroxybenzoate. 4-Hydroxybenzoate + Pyruvate <=> Chorismate (R01302, EC 4.1.3.40). Catalysed by chorismate lyase: WN53_05460.
2) 4-Hydroxybenzoate + all-trans-Polyprenyl diphosphate <=> 4-Hydroxy-3-polyprenylbenzoate. all-trans-Polyprenyl diphosphate + 4-Hydroxybenzoate <=> 4-Hydroxy-3-polyprenylbenzoate + Diphosphate (R05000, EC 2.5.1.39). Catalysed by 4-hydroxybenzoate polyprenyltransferase: ubiA (WN53_05455).
3) 4-Hydroxy-3-polyprenylbenzoate <=> 2-Polyprenylphenol. 2-Polyprenylphenol + CO2 <=> 4-Hydroxy-3-polyprenylbenzoate (R04985, EC 4.1.1.98). Catalysed by 4-hydroxy-3-polyprenylbenzoate decarboxylase: WN53_09760; flavin prenyltransferase: WN53_25880.
4) 2-Polyprenylphenol <=> 2-Polyprenyl-6-hydroxyphenol. 2-Polyprenylphenol + NADPH + H+ + Oxygen <=> 2-Polyprenyl-6-hydroxyphenol + NADP+ + H2O (R08768, EC 1.14.13.240). Catalysed by 2-polyprenylphenol 6-hydroxylase: WN53_02390.
5) 2-Polyprenyl-6-hydroxyphenol <=> 2-Polyprenyl-6-methoxyphenol. 2-Polyprenyl-6-hydroxyphenol + S-Adenosyl-L-methionine <=> 2-Polyprenyl-6-methoxyphenol + S-Adenosyl-L-homocysteine (R08769, EC 2.1.1.222). Catalysed by 2-polyprenyl-6-hydroxyphenyl methylase / 3-demethylubiquinone-9 3-methyltransferase: WN53_25455.
6) 2-Polyprenyl-6-methoxyphenol <=> 2-Methoxy-6-all-trans-polyprenyl-1,4-benzoquinol. 2-Polyprenyl-6-methoxyphenol + Oxygen <=> 2-Methoxy-6-all-trans-polyprenyl-1,4-benzoquinol + H2O (R12658, EC 1.14.13.-). Catalysed by 2-octaprenyl-6-methoxyphenol hydroxylase: WN53_02395.
7) 2-Methoxy-6-all-trans-polyprenyl-1,4-benzoquinol <=> 5-Methoxy-2-methyl-3-(all-trans-polyprenyl)benzene-1,4-diol. S-Adenosyl-L-methionine + 2-Methoxy-6-all-trans-polyprenyl-1,4-benzoquinol <=> S-Adenosyl-L-homocysteine + 5-Methoxy-2-methyl-3-(all-trans-polyprenyl)benzene-1,4-diol (R09737, EC 2.1.1.201). Catalysed by demethylmenaquinone methyltransferase / 2-methoxy-6-polyprenyl-1,4-benzoquinol methylase: ubiE.
8) 5-Methoxy-2-methyl-3-(all-trans-polyprenyl)benzene-1,4-diol <=> 3-Demethylubiquinol. 5-Methoxy-2-methyl-3-(all-trans-polyprenyl)benzene-1,4-diol + Reduced acceptor + Oxygen <=> 3-Demethylubiquinol + Acceptor + H2O (R12067, EC 1.14.99.60). Catalysed by 3-demethoxyubiquinol 3-hydroxylase: ubiF (WN53_15480).
9) 3-Demethylubiquinol <=> Ubiquinol. S-Adenosyl-L-methionine + 3-Demethylubiquinol <=> S-Adenosyl-L-homocysteine + Ubiquinol (R12657, EC 2.1.1.64). Catalysed by 2-polyprenyl-6-hydroxyphenyl methylase / 3-demethylubiquinone-9 3-methyltransferase: WN53_25455.

## C5 isoprenoid biosynthesis, non-mevalonate pathway (module M00096, complete in this genome)
1) D-Glyceraldehyde 3-phosphate + Pyruvate <=> 1-Deoxy-D-xylulose 5-phosphate. Pyruvate + D-Glyceraldehyde 3-phosphate <=> 1-Deoxy-D-xylulose 5-phosphate + CO2 (R05636, EC 2.2.1.7). Catalysed by 1-deoxy-D-xylulose-5-phosphate synthase: WN53_14210.
2) 1-Deoxy-D-xylulose 5-phosphate <=> 2-C-Methyl-D-erythritol 4-phosphate. 2-C-Methyl-D-erythritol 4-phosphate + NADP+ <=> 1-Deoxy-D-xylulose 5-phosphate + NADPH + H+ (R05688, EC 1.1.1.267). Catalysed by 1-deoxy-D-xylulose-5-phosphate reductoisomerase: WN53_01725.
3) 2-C-Methyl-D-erythritol 4-phosphate <=> 4-(Cytidine 5'-diphospho)-2-C-methyl-D-erythritol. 2-C-Methyl-D-erythritol 4-phosphate + CTP <=> 4-(Cytidine 5'-diphospho)-2-C-methyl-D-erythritol + Diphosphate (R05633, EC 2.7.7.60). Catalysed by 2-C-methyl-D-erythritol 4-phosphate cytidylyltransferase: WN53_12680.
4) 4-(Cytidine 5'-diphospho)-2-C-methyl-D-erythritol <=> 2-Phospho-4-(cytidine 5'-diphospho)-2-C-methyl-D-erythritol. 4-(Cytidine 5'-diphospho)-2-C-methyl-D-erythritol + ATP <=> 2-Phospho-4-(cytidine 5'-diphospho)-2-C-methyl-D-erythritol + ADP (R05634, EC 2.7.1.148). Catalysed by 4-diphosphocytidyl-2-C-methyl-D-erythritol kinase: WN53_22980.
5) 2-Phospho-4-(cytidine 5'-diphospho)-2-C-methyl-D-erythritol <=> 2-C-Methyl-D-erythritol 2,4-cyclodiphosphate. 2-Phospho-4-(cytidine 5'-diphospho)-2-C-methyl-D-erythritol <=> 2-C-Methyl-D-erythritol 2,4-cyclodiphosphate + CMP (R05637, EC 4.6.1.12). Catalysed by 2-C-methyl-D-erythritol 2,4-cyclodiphosphate synthase: ispF (WN53_12685).
6) 2-C-Methyl-D-erythritol 2,4-cyclodiphosphate <=> 1-Hydroxy-2-methyl-2-butenyl 4-diphosphate. 2-C-Methyl-D-erythritol 2,4-cyclodiphosphate + 2 Reduced ferredoxin <=> 1-Hydroxy-2-methyl-2-butenyl 4-diphosphate + H2O + 2 Oxidized ferredoxin (R08689, EC 1.17.7.1). Catalysed by (E)-4-hydroxy-3-methylbut-2-enyl-diphosphate synthase: WN53_00720. Alternatively: 1-Hydroxy-2-methyl-2-butenyl 4-diphosphate + H2O + Oxidized flavodoxin <=> 2-C-Methyl-D-erythritol 2,4-cyclodiphosphate + Reduced flavodoxin (R10859, EC 1.17.7.3). Catalysed by (E)-4-hydroxy-3-methylbut-2-enyl-diphosphate synthase: WN53_00720.
7) 1-Hydroxy-2-methyl-2-butenyl 4-diphosphate <=> Isopentenyl diphosphate. 1-Hydroxy-2-methyl-2-butenyl 4-diphosphate + 2 Reduced ferredoxin + 2 H+ <=> Isopentenyl diphosphate + 2 Oxidized ferredoxin + H2O (R05884, EC 1.17.7.4). Catalysed by 4-hydroxy-3-methylbut-2-en-1-yl diphosphate reductase: ispH (WN53_11805).
8) Isopentenyl diphosphate <=> Dimethylallyl diphosphate (R01123, EC 5.3.3.2). Catalysed by isopentenyl-diphosphate Delta-isomerase: WN53_11355.

## Siroheme biosynthesis, glutamyl-tRNA => siroheme (module M00846, complete in this genome)
1) L-Glutamyl-tRNA(Glu) <=> (S)-4-Amino-5-oxopentanoate. Reaction R04109 (hemA), as in step 2 of module M00121.
2) (S)-4-Amino-5-oxopentanoate <=> 5-Aminolevulinate. Reaction R02272 (WN53_12305), as in step 3 of module M00121.
3) 5-Aminolevulinate <=> Porphobilinogen. Reaction R00036 (WN53_09745), as in step 4 of module M00121.
4) Porphobilinogen <=> Hydroxymethylbilane. Reaction R00084 (hemC), as in step 5 of module M00121.
5) Hydroxymethylbilane <=> Uroporphyrinogen III. Reaction R03165 (hemD), as in step 6 of module M00121.
6) Uroporphyrinogen III <=> Precorrin 2. 2 S-Adenosyl-L-methionine + Uroporphyrinogen III <=> 2 S-Adenosyl-L-homocysteine + Precorrin 2 (R03194, EC 2.1.1.107). Catalysed by uroporphyrin-III C-methyltransferase / precorrin-2 dehydrogenase / sirohydrochlorin ferrochelatase: cysG (WN53_06145), WN53_12635; uroporphyrin-III C-methyltransferase: WN53_09300.
7) Precorrin 2 <=> Sirohydrochlorin. Precorrin 2 + NAD+ <=> Sirohydrochlorin + NADH + H+ (R03947, EC 1.3.1.76). Catalysed by uroporphyrin-III C-methyltransferase / precorrin-2 dehydrogenase / sirohydrochlorin ferrochelatase: cysG, WN53_12635.
8) Sirohydrochlorin <=> Siroheme. Siroheme + 2 H+ <=> Fe2+ + Sirohydrochlorin (R02864, EC 4.99.1.4). Catalysed by uroporphyrin-III C-methyltransferase / precorrin-2 dehydrogenase / sirohydrochlorin ferrochelatase: cysG, WN53_12635.

## Ubiquinone biosynthesis, O2-independent, prokaryotes, chorismate (+ polyprenyl-PP) => ubiquinol (module M00989, complete in this genome)
1) Chorismate <=> 4-Hydroxybenzoate. Reaction R01302 (WN53_05460), as in step 1 of module M00117.
2) 4-Hydroxybenzoate + all-trans-Polyprenyl diphosphate <=> 4-Hydroxy-3-polyprenylbenzoate. Reaction R05000 (ubiA), as in step 2 of module M00117.
3) 4-Hydroxy-3-polyprenylbenzoate <=> 2-Polyprenylphenol. Reaction R04985 (WN53_09760, WN53_25880), as in step 3 of module M00117.
4) 2-Polyprenylphenol <=> 2-Polyprenyl-6-hydroxyphenol. 2-Polyprenylphenol + Prephenate + Acceptor <=> 2-Polyprenyl-6-hydroxyphenol + Phenylpyruvate + CO2 + Reduced acceptor (R13439, EC 1.97.1.15). Catalysed by 2-(all-trans-polyprenyl)phenol 6-hydroxylase (prephenate) UbiU: WN53_10675; 2-(all-trans-polyprenyl)phenol 6-hydroxylase (prephenate) UbiV: WN53_10670.
5) 2-Polyprenyl-6-hydroxyphenol <=> 2-Polyprenyl-6-methoxyphenol. Reaction R08769 (WN53_25455), as in step 5 of module M00117.
6) 2-Polyprenyl-6-methoxyphenol <=> 2-Methoxy-6-all-trans-polyprenyl-1,4-benzoquinol. 2-Polyprenyl-6-methoxyphenol + Prephenate + Acceptor <=> 2-Methoxy-6-all-trans-polyprenyl-1,4-benzoquinol + Phenylpyruvate + CO2 + Reduced acceptor (R13440, EC 1.97.1.15). Catalysed by 2-(all-trans-polyprenyl)phenol 6-hydroxylase (prephenate) UbiU: WN53_10675; 2-(all-trans-polyprenyl)phenol 6-hydroxylase (prephenate) UbiV: WN53_10670.
7) 2-Methoxy-6-all-trans-polyprenyl-1,4-benzoquinol <=> 5-Methoxy-2-methyl-3-(all-trans-polyprenyl)benzene-1,4-diol. Reaction R09737 (ubiE), as in step 7 of module M00117.
8) 5-Methoxy-2-methyl-3-(all-trans-polyprenyl)benzene-1,4-diol <=> 3-Demethylubiquinol. 5-Methoxy-2-methyl-3-(all-trans-polyprenyl)benzene-1,4-diol + Prephenate + Acceptor <=> 3-Demethylubiquinol + Phenylpyruvate + CO2 + Reduced acceptor (R13441, EC 1.97.1.15). Catalysed by 2-(all-trans-polyprenyl)phenol 6-hydroxylase (prephenate) UbiU: WN53_10675; 2-(all-trans-polyprenyl)phenol 6-hydroxylase (prephenate) UbiV: WN53_10670.
9) 3-Demethylubiquinol <=> Ubiquinol. Reaction R12657 (WN53_25455), as in step 9 of module M00117.

## Shikimate pathway, phosphoenolpyruvate + erythrose-4P => chorismate (module M00022, complete in this genome)
1) Phosphoenolpyruvate + D-Erythrose 4-phosphate <=> 2-Dehydro-3-deoxy-D-arabino-heptonate 7-phosphate. Phosphoenolpyruvate + D-Erythrose 4-phosphate + H2O <=> 2-Dehydro-3-deoxy-D-arabino-heptonate 7-phosphate + Orthophosphate (R01826, EC 2.5.1.54). Catalysed by 3-deoxy-7-phosphoheptulonate synthase: WN53_03335, WN53_13230, WN53_15895, WN53_20045.
2) 2-Dehydro-3-deoxy-D-arabino-heptonate 7-phosphate <=> 3-Dehydroquinate. 2-Dehydro-3-deoxy-D-arabino-heptonate 7-phosphate <=> 3-Dehydroquinate + Orthophosphate (R03083, EC 4.2.3.4). Catalysed by 3-dehydroquinate synthase: aroB (WN53_06175).
3) 3-Dehydroquinate <=> 3-Dehydroshikimate. 3-Dehydroquinate <=> 3-Dehydroshikimate + H2O (R03084, EC 4.2.1.10). Catalysed by 3-dehydroquinate dehydratase I: WN53_13735; 3-dehydroquinate dehydratase II: WN53_05185.
4) 3-Dehydroshikimate <=> Shikimate. Shikimate + NADP+ <=> 3-Dehydroshikimate + NADPH + H+ (R02413, EC 1.1.1.25, 1.1.1.282). Catalysed by shikimate dehydrogenase: WN53_05660; quinate/shikimate dehydrogenase: WN53_13740.
5) Shikimate <=> Shikimate 3-phosphate. ATP + Shikimate <=> ADP + Shikimate 3-phosphate (R02412, EC 2.7.1.71). Catalysed by shikimate kinase: aroK (WN53_06180), WN53_13995.
6) Shikimate 3-phosphate <=> 5-O-(1-Carboxyvinyl)-3-phosphoshikimate. Phosphoenolpyruvate + Shikimate 3-phosphate <=> Orthophosphate + 5-O-(1-Carboxyvinyl)-3-phosphoshikimate (R03460, EC 2.5.1.19). Catalysed by 3-phosphoshikimate 1-carboxyvinyltransferase: WN53_17810.
7) 5-O-(1-Carboxyvinyl)-3-phosphoshikimate <=> Chorismate. 5-O-(1-Carboxyvinyl)-3-phosphoshikimate <=> Chorismate + Orthophosphate (R01714, EC 4.2.3.5). Catalysed by chorismate synthase: WN53_26120.

## Tryptophan biosynthesis, chorismate => tryptophan (module M00023, complete in this genome)
1) Chorismate <=> Anthranilate. Chorismate + Ammonia <=> Anthranilate + Pyruvate + H2O (R00985, EC 4.1.3.27). Catalysed by anthranilate synthase component I: WN53_22105; anthranilate synthase component II: WN53_22110. Alternatively: Chorismate + L-Glutamine <=> Anthranilate + Pyruvate + L-Glutamate (R00986, EC 4.1.3.27). Catalysed by anthranilate synthase component I: WN53_22105; anthranilate synthase component II: WN53_22110.
2) Anthranilate <=> N-(5-Phospho-D-ribosyl)anthranilate. N-(5-Phospho-D-ribosyl)anthranilate + Diphosphate <=> Anthranilate + 5-Phospho-alpha-D-ribose 1-diphosphate (R01073, EC 2.4.2.18). Catalysed by anthranilate phosphoribosyltransferase: WN53_22115.
3) N-(5-Phospho-D-ribosyl)anthranilate <=> 1-(2-Carboxyphenylamino)-1-deoxy-D-ribulose 5-phosphate (R03509, EC 5.3.1.24). Catalysed by indole-3-glycerol phosphate synthase / phosphoribosylanthranilate isomerase: WN53_22120.
4) 1-(2-Carboxyphenylamino)-1-deoxy-D-ribulose 5-phosphate <=> Indoleglycerol phosphate. 1-(2-Carboxyphenylamino)-1-deoxy-D-ribulose 5-phosphate <=> Indoleglycerol phosphate + CO2 + H2O (R03508, EC 4.1.1.48). Catalysed by indole-3-glycerol phosphate synthase / phosphoribosylanthranilate isomerase: WN53_22120.
5) Indoleglycerol phosphate <=> L-Tryptophan. L-Serine + Indoleglycerol phosphate <=> L-Tryptophan + D-Glyceraldehyde 3-phosphate + H2O (R02722, EC 4.2.1.20). Catalysed by tryptophan synthase alpha chain: WN53_22130; tryptophan synthase beta chain: WN53_22125.

## Glyoxylate cycle (module M00012, complete in this genome)
1) Acetyl-CoA + Oxaloacetate <=> Citrate. Citrate + CoA <=> Acetyl-CoA + H2O + Oxaloacetate (R00351, EC 2.3.3.1). Catalysed by citrate synthase: gltA (WN53_15755).
2) Citrate <=> cis-Aconitate. Citrate <=> cis-Aconitate + H2O (R01325, EC 4.2.1.3). Catalysed by aconitate hydratase: WN53_22055; aconitate hydratase 2 / 2-methylisocitrate dehydratase: WN53_02875.
3) cis-Aconitate <=> Isocitrate. Isocitrate <=> cis-Aconitate + H2O (R01900, EC 4.2.1.3). Catalysed by aconitate hydratase: WN53_22055; aconitate hydratase 2 / 2-methylisocitrate dehydratase: WN53_02875.
4) Isocitrate <=> Glyoxylate. Isocitrate <=> Succinate + Glyoxylate (R00479, EC 4.1.3.1). Catalysed by isocitrate/methylisocitrate lyase: WN53_05610.
5) Acetyl-CoA + Glyoxylate <=> (S)-Malate. (S)-Malate + CoA <=> Acetyl-CoA + H2O + Glyoxylate (R00472, EC 2.3.3.9). Catalysed by malate synthase: WN53_05615.
6) (S)-Malate <=> Oxaloacetate. (S)-Malate + NAD+ <=> Oxaloacetate + NADH + H+ (R00342, EC 1.1.1.37). Catalysed by malate dehydrogenase: WN53_10495.

## Threonine biosynthesis, aspartate => homoserine => threonine (module M00018, complete in this genome)
1) L-Aspartate <=> 4-Phospho-L-aspartate. ATP + L-Aspartate <=> ADP + 4-Phospho-L-aspartate (R00480, EC 2.7.2.4). Catalysed by aspartate kinase: WN53_05515, WN53_20895; bifunctional aspartokinase / homoserine dehydrogenase 1: thrA (WN53_11715); bifunctional aspartokinase / homoserine dehydrogenase 2: metL (WN53_06995).
2) 4-Phospho-L-aspartate <=> L-Aspartate 4-semialdehyde. L-Aspartate 4-semialdehyde + Orthophosphate + NADP+ <=> 4-Phospho-L-aspartate + NADPH + H+ (R02291, EC 1.2.1.11). Catalysed by aspartate-semialdehyde dehydrogenase: WN53_06395.
3) L-Aspartate 4-semialdehyde <=> L-Homoserine. L-Homoserine + NAD+ <=> L-Aspartate 4-semialdehyde + NADH + H+ (R01773, EC 1.1.1.3). Catalysed by bifunctional aspartokinase / homoserine dehydrogenase 1: thrA; bifunctional aspartokinase / homoserine dehydrogenase 2: metL. Alternatively: L-Homoserine + NADP+ <=> L-Aspartate 4-semialdehyde + NADPH + H+ (R01775, EC 1.1.1.3). Catalysed by bifunctional aspartokinase / homoserine dehydrogenase 1: thrA; bifunctional aspartokinase / homoserine dehydrogenase 2: metL.
4) L-Homoserine <=> O-Phospho-L-homoserine. ATP + L-Homoserine <=> ADP + O-Phospho-L-homoserine (R01771, EC 2.7.1.39). Catalysed by homoserine kinase: WN53_11720.
5) O-Phospho-L-homoserine <=> L-Threonine. O-Phospho-L-homoserine + H2O <=> L-Threonine + Orthophosphate (R01466, EC 4.2.3.1). Catalysed by threonine synthase: WN53_11725.

## Pantothenate biosynthesis, valine/L-aspartate => pantothenate (module M00119, complete in this genome)
1) L-Valine <=> 3-Methyl-2-oxobutanoic acid. Reaction R01214 (WN53_06790), as in step 5 of module M00019.
2) 3-Methyl-2-oxobutanoic acid <=> 2-Dehydropantoate. 5,10-Methylenetetrahydrofolate + 3-Methyl-2-oxobutanoic acid + H2O <=> Tetrahydrofolate + 2-Dehydropantoate (R01226, EC 2.1.2.11). Catalysed by 3-methyl-2-oxobutanoate hydroxymethyltransferase: panB (WN53_02745).
3) 2-Dehydropantoate <=> (R)-Pantoate. (R)-Pantoate + NADP+ <=> 2-Dehydropantoate + NADPH + H+ (R02472, EC 1.1.1.169). Catalysed by 2-dehydropantoate 2-reductase: WN53_14240.
4) New starting compound: L-Aspartate <=> beta-Alanine. L-Aspartate <=> beta-Alanine + CO2 (R00489, EC 4.1.1.11, 4.1.1.15). Catalysed by aspartate 1-decarboxylase: WN53_02755; glutamate decarboxylase: WN53_13795, WN53_24805.
5) (R)-Pantoate + beta-Alanine <=> Pantothenate. ATP + (R)-Pantoate + beta-Alanine <=> AMP + Diphosphate + Pantothenate (R02473, EC 6.3.2.1). Catalysed by pantoate--beta-alanine ligase: panC (WN53_02750).

## Leucine biosynthesis, 2-oxoisovalerate => 2-oxoisocaproate (module M00432, complete in this genome)
1) 3-Methyl-2-oxobutanoic acid + Acetyl-CoA <=> alpha-Isopropylmalate. alpha-Isopropylmalate + CoA <=> Acetyl-CoA + 3-Methyl-2-oxobutanoic acid + H2O (R01213, EC 2.3.3.13). Catalysed by 2-isopropylmalate synthase: WN53_11980, WN53_19075.
2) alpha-Isopropylmalate <=> (2R,3S)-3-Isopropylmalate. alpha-Isopropylmalate <=> 2-Isopropylmaleate + H2O (R03968, EC 4.2.1.33). Catalysed by 3-isopropylmalate/(R)-2-methylmalate dehydratase large subunit: WN53_11970; 3-isopropylmalate/(R)-2-methylmalate dehydratase small subunit: leuD (WN53_11965). Then: (2R,3S)-3-Isopropylmalate <=> 2-Isopropylmaleate + H2O (R04001, EC 4.2.1.33). Catalysed by 3-isopropylmalate/(R)-2-methylmalate dehydratase large subunit: WN53_11970; 3-isopropylmalate/(R)-2-methylmalate dehydratase small subunit: leuD.
3) (2R,3S)-3-Isopropylmalate => 4-Methyl-2-oxopentanoate. (2R,3S)-3-Isopropylmalate + NAD+ <=> (2S)-2-Isopropyl-3-oxosuccinate + NADH + H+ (R04426, EC 1.1.1.85). Catalysed by 3-isopropylmalate dehydrogenase: WN53_11975. Then: 4-Methyl-2-oxopentanoate + CO2 <=> (2S)-2-Isopropyl-3-oxosuccinate (R01652). Non-enzymatic.
